# Cardiolipin Biosynthesis CL(22:5(4Z,7Z,10Z,13Z,16Z)/20:2(11Z,14Z)/20:5(5Z,8Z,11Z,14Z,17Z)/22:6(4Z,7Z,10Z,13Z,16Z,19Z)) (SMP0713666)

Organism: Rattus norvegicus
Category: Metabolite Pathway / Metabolic

## Description
Cardiolipin (CL) is an important component of the inner mitochondrial membrane where it constitutes about 20% of the total lipid composition. It is essential for the optimal function of numerous enzymes that are involved in mitochondrial energy metabolism (Wikipedia). Cardiolipin biosynthesis occurs mainly in the mitochondria, but there also exists an alternative synthesis route for CDP-diacylglycerol that takes place in the endoplasmic reticulum. This second route may supplement this pathway. All membrane-localized enzymes are coloured dark green in the image. First, dihydroxyacetone phosphate (or glycerone phosphate) from glycolysis is used by the cytosolic enzyme glycerol-3-phosphate dehydrogenase [NAD(+)] to synthesize sn-glycerol 3-phosphate. Second, the mitochondrial outer membrane enzyme glycerol-3-phosphate acyltransferase esterifies an acyl-group to the sn-1 position of sn-glycerol 3-phosphate to form 1-acyl-sn-glycerol 3-phosphate (lysophosphatidic acid or LPA). Third, the enzyme 1-acyl-sn-glycerol-3-phosphate acyltransferase converts LPA into phosphatidic acid (PA or 1,2-diacyl-sn-glycerol 3-phosphate) by esterifying an acyl-group to the sn-2 position of the glycerol backbone. PA is then transferred to the inner mitochondrial membrane to continue cardiolipin synthesis. Fourth, magnesium-dependent phosphatidate cytidylyltransferase catalyzes the conversion of PA into CDP-diacylglycerol. Fifth, CDP-diacylglycerol--glycerol-3-phosphate 3-phosphatidyltransferase synthesizes phosphatidylglycerophosphate (PGP). Sixth, phosphatidylglycerophosphatase and protein-tyrosine phosphatase dephosphorylates PGP to form phosphatidylglycerol (PG). Last, cardiolipin synthase catalyzes the synthesis of cardiolipin by transferring a phosphatidyl group from a second CDP-diacylglycerol to PG. It requires a divalent metal cation cofactor.

## References
PMID 15057822, PMID 22673903, PMID 15489334, PMID 15632090